bin31_SPAdes_re-assembly_contigs.fa_assembly.RAST.mdl (vicru93/Community-scale-metabolic-modelling-in-AD): genome-scale metabolic model of an organism or community that the file does not name
File bin31_SPAdes_re-assembly_contigs.fa_assembly.RAST.mdl.xml in the GitHub repository vicru93/Community-scale-metabolic-modelling-in-AD.

The model has 871 reactions, 866 metabolites and 1027 genes. Metabolites by compartment: cytosol 795, extracellular space 71.
The model file names no subsystems; reactions are grouped by the subsystem or pathway that their identifiers have in BiGG, VMH, KEGG or MetaCyc, so a group may be only a fragment of its pathway.

Subsystems (reactions, genes):
- Reactions with no subsystem: 88, 261
- Exchange and demand reactions: 73, 0
- Purine metabolism: 56, 71
- Pyrimidine metabolism: 53, 59
- Fatty acid biosynthesis: 35, 35
- Glycerophospholipid metabolism: 31, 16
- Transport: 24, 37
- Arginine and proline metabolism: 20, 22
- Glycine, serine and threonine metabolism: 19, 33
- Porphyrin and chlorophyll metabolism: 19, 5
- Transport, Inner Membrane: 17, 16
- Galactose metabolism: 17, 48
- Nicotinate and nicotinamide metabolism: 16, 30
- Histidine metabolism: 15, 21
- Alanine, aspartate and glutamate metabolism: 15, 49
- Cysteine and methionine metabolism: 14, 21
- Glycolysis / Gluconeogenesis: 13, 34
- Folate biosynthesis: 12, 18
- Pentose and glucuronate interconversions: 12, 25
- Terpenoid backbone biosynthesis: 12, 14
- Lipopolysaccharide biosynthesis: 12, 23
- Valine, leucine and isoleucine biosynthesis: 11, 12
- Transport, extracellular: 11, 9
- Phenylalanine, tyrosine and tryptophan biosynthesis: 10, 17
- Lysine biosynthesis: 10, 13
- One carbon pool by folate: 9, 13
- Amino sugar and nucleotide sugar metabolism: 9, 8
- Ubiquinone and other terpenoid-quinone biosynthesis: 9, 2
- Vitamin B6 metabolism: 8, 12
- Pentose phosphate pathway: 8, 18
- Cofactor and Prosthetic Group Biosynthesis: 8, 4
- Starch and sucrose metabolism: 7, 37
- Pantothenate and CoA biosynthesis: 7, 8
- Alternate Carbon Metabolism: 7, 43
- Murein Recycling: 7, 10
- Fatty acid elongation: 7, 1
- Cell Envelope Biosynthesis: 7, 8
- Peptidoglycan biosynthesis: 6, 9
- Propanoate metabolism: 6, 12
- Valine, leucine and isoleucine degradation: 6, 9
- Transport, Outer Membrane Porin: 6, 7
- biotin biosynthesis I: 6, 19
- Streptomycin biosynthesis: 5, 12
- Citrate cycle (TCA cycle): 5, 15
- Fructose and mannose metabolism: 5, 10
- superpathway of chorismate metabolism: 4, 3
- Inorganic Ion Transport and Metabolism: 4, 8
- Pyruvate metabolism: 4, 11
- Lysine degradation: 4, 11
- Transport, Mitochondrial: 4, 1
- Methane metabolism: 3, 4
- Oxidative Phosphorylation: 3, 10
- Glycerolipid metabolism: 3, 5
- Carbon fixation in photosynthetic organisms: 3, 6
- D-Glutamine and D-glutamate metabolism: 3, 8
- Glutathione metabolism: 3, 7
- D-Alanine metabolism: 3, 9
- Thiamine metabolism: 3, 8
- molybdenum cofactor biosynthesis: 3, 5
- Amino Acid Metabolism: 2, 3
- Cysteine Metabolism: 2, 6
- Purine and Pyrimidine Biosynthesis: 2, 4
- Phenylalanine metabolism: 2, 3
- Riboflavin metabolism: 2, 2
- Murein Biosynthesis: 2, 4
- Biotin metabolism: 2, 1
- Butanoate metabolism: 2, 10
- Nitrogen metabolism: 2, 4
- Citric Acid Cycle: 2, 4
- Glyoxylate and dicarboxylate metabolism: 2, 4
- Tryptophan metabolism: 2, 2
- Fatty acid activation: 2, 6
- aerobic respiration I (cytochrome c): 2, 12
- long-chain fatty acid activation: 2, 6
- Nucleotide Salvage Pathway: 2, 2
- superpathway of (Kdo)2-lipid A biosynthesis: 1, 2
- Taurine and hypotaurine metabolism: 1, 4
- Transport, periplasmatic: 1, 2
- Fatty Acid Degradation: 1, 1
- Selenoamino acid metabolism: 1, 2
- superoxide radicals degradation: 1, 8
- rubber biosynthesis: 1, 2
- Methionine Metabolism: 1, 2
- superpathway of methylglyoxal degradation: 1, 2
- Sulfur metabolism: 1, 2
- hydrogen oxidation III (anaerobic, NADP): 1, 2
- Selenocompound metabolism: 1, 2
- Carbon fixation pathways in prokaryotes: 1, 4
- trehalose biosynthesis I: 1, 1
- Nucleotide Metabolism: 1, 2
- beta-Alanine metabolism: 1, 2
- Aminobenzoate degradation: 1, 6
- superpathway of histidine, purine, and pyrimidine biosynthesis: 1, 2
- 9-decynoate biosynthesis: 1, 4
- muropeptide degradation: 1, 2
- sedoheptulose bisphosphate bypass: 1, 2
- Sphingolipid metabolism: 1, 2
- thiazole biosynthesis II (aerobic bacteria): 1, 2
- S-methyl-5'-thioadenosine degradation III: 1, 1
- superpathway of branched chain amino acid biosynthesis: 1, 2
- bis(tungstenpterin) cofactor biosynthesis: 1, 2
- ATP biosynthesis: 1, 12
- methylerythritol phosphate pathway I: 1, 2
- Entner-Doudoroff pathway III (semi-phosphorylative): 1, 2
- thioredoxin pathway: 1, 2
- glycogen degradation I: 1, 6
- thiazole component of thiamine diphosphate biosynthesis I: 1, 1
- Transport, Endoplasmic Reticular: 1, 0
- aminopropanol phosphate biosynthesis II: 1, 0
- L-lysine degradation VII: 1, 0
- L-lysine biosynthesis I: 1, 0
- Teichoic acid biosynthesis: 1, 0
- superpathway of phospholipid biosynthesis I (bacteria): 1, 0
- ophiobolin F biosynthesis: 1, 0

Biomass reaction GramNegativeBiomass: 0.0121667 DNA + 0.544167 Protein + 0.191167 mRNA + 0.00160004 CoA + 0.00160004 ACP + 0.00160004 NAD + 0.00160004 NADP + 0.00160004 K+ + 0.00160004 Mg + 0.00160004 fe3 + 0.00160004 Ca2+ + 0.00160004 Cl- + 0.00160004 Co2+ + 0.00160004 Cu2+ + 0.00160004 FAD + 0.00160004 Fe2+ + 0.00160004 Mn2+ + 0.00160004 Sulfate + 0.00160004 Zn2+ + 0.00160004 Pyridoxal phosphate + 0.00160004 Riboflavin + 0.00160004 S-Adenosyl-L-methionine + 0.00160004 10-Formyltetrahydrofolate + 0.00160004 Tetrahydrofolate + 0.00160004 5-Methyltetrahydrofolate + 0.00160004 GSH + 0.00160004 Heme + 0.00160004 Siroheme + 0.00160004 Spermidine + 0.00160004 Putrescine + 0.00160004 TPP + 0.00160004 Ubiquinone-8 + 0.00160004 2-Demethylmenaquinone 8 + 0.00160004 Menaquinone 8 + 0.00160004 Calomide + 0.0248035 Stearoylcardiolipin (B. subtilis) + 0.0248035 Phosphatidylglycerol dioctadecanoyl + 0.0248035 phosphatidylethanolamine dioctadecanoyl + 0.0320793 Lauroyl-KDO2-lipid IV(A) + 0.0320793 Bactoprenyl diphosphate + 0.0320793 Peptidoglycan polymer (n subunits) + 40 ATP + 40 H2O => 0.00160004 apo-ACP + 39.9984 Phosphate + 0.00160004 Dimethylbenzimidazole + 0.00160004 Cobinamide + 0.0320793 Peptidoglycan polymer (n-1 subunits) + 40 ADP + 40 H+ + Biomass